One subsystem of Model Exported from COBRA Toolbox (emilpaulitz/PCM), a genome-scale metabolic model of an organism or community that the file does not name: 4 reactions and 4 genes.

1. Gln synthetase, EC 6.3.1.2
   Adenosine 5-triphosphate + Glutamate + Ammonia + 1.55063 prot_G01566 => Adenosine 5-diphosphate + Orthophosphate + Glutamine + H+, proton  (chloroplast)
   Genes: ATTsu_0_5G36030

2. L-glutamate:ferredoxin oxidoreductase (transaminating), EC 1.4.7.1
   alpha-Ketoglutarate, 2-Oxoglutarate + Glutamine + 2 H+, proton + 2 Reduced ferredoxin + 0.30047 prot_G00566 => 2 Glutamate + 2 Oxidized ferredoxin  (chloroplast)
   Genes: ATTsu_0_2G40330

3. L-glutamate:ferredoxin oxidoreductase (transaminating), EC 1.4.7.1
   alpha-Ketoglutarate, 2-Oxoglutarate + Glutamine + 2 H+, proton + 2 Reduced ferredoxin + 0.298901 prot_G01291 => 2 Glutamate + 2 Oxidized ferredoxin  (chloroplast)
   Genes: ATTsu_0_5G13070

4. L-glutamate:ferredoxin oxidoreductase (transaminating), EC 1.4.7.1
   alpha-Ketoglutarate, 2-Oxoglutarate + Glutamine + 2 H+, proton + 2 Reduced ferredoxin + 0.409446 prot_G01558 => 2 Glutamate + 2 Oxidized ferredoxin  (chloroplast)
   Genes: ATTsu_0_5G52420

Subsystem: MetaCyc:glutamate-glutamine shuttle